One subsystem of ic_1306 (pascalaldo/bigg_models_data), a genome-scale metabolic model of an organism or community that the file does not name: 3 reactions and 5 genes.
The model file names no subsystems; reactions are grouped by the subsystem or pathway that their identifiers have in BiGG, VMH, KEGG or MetaCyc, so a group may be only a fragment of its pathway.

1. D Galactosamine transport via PEPPyr periplasm
   D Galactosamine [periplasm] + Phosphoenolpyruvate [cytosol] -> D Galactosamine 6 phosphate [cytosol] + Pyruvate [cytosol]
   Genes: c3891 and c3895 and c3896 and c3897

2. N Acetyl D Galactosamine 6 phosphate isomerase, EC 3.5.99, 5.3.1.-
   D Galactosamine 6 phosphate + H2O -> Ammonium + D Tagatose 6 phosphate  (cytosol)
   Genes: c3898

3. D Galactosamine 6 phosphate isomerase
   N Acetyl D galactosamine 6 phosphate + H2O -> D Galactosamine 6 phosphate + Ammonium  (cytosol)
   Genes: c3898

Subsystem: Alternate Carbon source